Mismatch repair - Lacticaseibacillus paracasei LC2W
KEGG pathway lce03430
Organism: Lacticaseibacillus paracasei LC2W (Prokaryotes > Bacteria > Bacilli > Lacticaseibacillus)
Derived from the reference map by orthology, which does not show that the pathway is active here.
Class: Genetic Information Processing > Replication and repair

## Genes
* mutS (LC2W_2392): DNA mismatch repair protein mutS [K03555]
* mutSB (LC2W_0867): DNA mismatch repair protein, MutSB [K07456]
* LC2W_2391: DNA mismatch repair protein HexB [K03572]
* LC2W_1214: ATP-dependent DNA helicase PcrA [K03657; EC 5.6.2.4]
* xseA (LC2W_1812): Exodeoxyribonuclease 7 large subunit [K03601; EC 3.1.11.6]
* xseB (LC2W_1811): Exodeoxyribonuclease 7 small subunit [K03602; EC 3.1.11.6]
* recJ (LC2W_1724): Single-stranded DNA-specific exonuclease [K07462; EC 3.1.-.-]
* LC2W_0010: Single-stranded DNA-binding protein [K03111]
* LC2W_0012: hypothetical protein [K03111]
* dnaE (LC2W_1527): DNA polymerase III [K02337; EC 2.7.7.7]
* polC (LC2W_1745): DNA polymerase III, alpha subunit, Gram-positive type [K03763; EC 2.7.7.7]
* dnaN (LC2W_0002): DNA-directed DNA polymerase [K02338; EC 2.7.7.7]
* LC2W_2426: DNA polymerase III subunit gamma/tau [K02343; EC 2.7.7.7]
* LC2W_1494: DNA polymerase III subunit delta [K02340; EC 2.7.7.7]
* LC2W_2418: DNA polymerase III gamma subunit [K02341; EC 2.7.7.7]
* LC2W_1155: hypothetical protein [K02342; EC 2.7.7.7]
* lig (LC2W_1215): DNA ligase [K01972; EC 6.5.1.2]
